One subsystem of Prevotella_corporis_DSM_18810 (opencobra/cobratoolbox), a genome-scale metabolic model of Prevotella corporis DSM 18810 = JCM 8529: 30 reactions and 9 genes.

reaction | equation | compartment | EC | gene rule | PMID
3-deoxy-D-manno-octulosonic-acid 8-phosphate synthease, reversible | Water + D-Arabinose 5-phosphate + Phosphoenolpyruvate <=> hydrogenphosphate + 3-Deoxy-D-manno-octulosonate 8-phosphate | cytosol | - | g.207237.CDS.1463 | -
3-deoxy-manno-octulosonate-8-phosphatase | Water + 3-Deoxy-D-manno-octulosonate 8-phosphate => hydrogenphosphate + 3-Deoxy-D-manno-2-octulosonate | cytosol | 3.1.3.45 | g.207237.CDS.1468 | -
3-deoxy-manno-octulosonate cytidylyltransferase | CTP + 3-Deoxy-D-manno-2-octulosonate => Diphosphate + CMP-3-deoxy-D-manno-octulosonate | cytosol | 2.7.7.38 | g.207237.CDS.1159 or g.207237.CDS.482 | -
3-deoxy-D-manno-octulosonic acid transferase | CMP-3-deoxy-D-manno-octulosonate + KDO-lipid IV(A) <=> proton + CMP + KDO(2)-lipid IV(A) | cytosol | - | unknown gene | -
Endotoxin Synthesis (lauroyl transferase) | Dodecanoyl-ACP (n-C12:0ACP) + KDO(2)-lipid IV(A) => acyl carrier protein + KDO(2)-lipid IV(A) with laurate | cytosol | 2.3.1.241 | g.207237.CDS.173 | -
Endotoxin Synthesis (myristoyl transferase) | Myristoyl-ACP (n-C14:0ACP) + KDO(2)-lipid IV(A) with laurate => acyl carrier protein + KDO(2)-lipid (A) | cytosol | 2.3.1.243 | unknown gene | -
heptosyltransferase I (LPS core synthesis) | ADP-L-glycero-D-manno-heptose + KDO(2)-lipid (A) => proton + ADP + heptosyl-kdo2-lipidA | cytosol | 2.4 | unknown gene | -
heptosyltransferase II (LPS core synthesis) | ADP-L-glycero-D-manno-heptose + heptosyl-kdo2-lipidA => proton + ADP + heptosyl-heptosyl-kdo2-lipidA | cytosol | 2 | unknown gene | -
LPS heptose kinase I (LPS core synthesis) | ATP + heptosyl-heptosyl-kdo2-lipidA => proton + ADP + phospho-heptosyl-heptosyl-kdo2-lipidA | cytosol | - | unknown gene | -
heptosyltransferase III (LPS core synthesis) | ADP-L-glycero-D-manno-heptose + phospho-heptosyl-heptosyl-kdo2-lipidA => proton + ADP + heptosyl-phospho-heptosyl-heptosyl-kdo2-lipidA | cytosol | - | unknown gene | -
LPS heptose kinase II (LPS core synthesis) | ATP + heptosyl-phospho-heptosyl-heptosyl-kdo2-lipidA => proton + ADP + phospho-heptosyl-phospho-heptosyl-heptosyl-kdo2-lipidA | cytosol | - | unknown gene | -
3-deoxy-D-manno-octulosonic acid transferase III (LPS core biosynthesis) | CMP-3-deoxy-D-manno-octulosonate + phospho-heptosyl-phospho-heptosyl-heptosyl-kdo2-lipidA => proton + CMP + kdo-phospho-heptosyl-phospho-heptosyl-heptosyl-kdo2-lipidA | cytosol | - | unknown gene | -
rhamnosyltransferase I (LPS core biosynthesis) | kdo-phospho-heptosyl-phospho-heptosyl-heptosyl-kdo2-lipidA + dTDP-L-rhamnose => proton + dTDP + inner core oligosaccharide lipid A (E coli) | cytosol | - | unknown gene | -
glucosyltransferase I (LPS core synthesis) | UDPglucose + inner core oligosaccharide lipid A (E coli) => proton + UDP + glucosyl-inner core oligosaccharide lipid A | cytosol | - | unknown gene | -
galactosyltransferase I (LPS core synthesis) | glucosyl-inner core oligosaccharide lipid A + UDPglucose => proton + UDP + galactosyl-glucosyl-inner core oligosaccharide lipid A | cytosol | - | unknown gene | -
glucosyltransferase II (LPS core synthesis) | UDPglucose + galactosyl-glucosyl-inner core oligosaccharide lipid A => proton + UDP + glucosyl-galactosyl-glucosyl-inner core oligosaccharide lipid A | cytosol | - | unknown gene | -
glucosyltransferase III (LPS core synthesis) | UDPglucose + glucosyl-galactosyl-glucosyl-inner core oligosaccharide lipid A => proton + UDP + glucosyl-glucosyl-galactosyl-glucosyl-inner core oligosaccharide lipid A | cytosol | - | unknown gene | -
heptosyltransferase IV (LPS core synthesis) | ADP-L-glycero-D-manno-heptose + glucosyl-glucosyl-galactosyl-glucosyl-inner core oligosaccharide lipid A => proton + ADP + core oligosaccharide lipid A | cytosol | 2.4.1.56 | unknown gene | -
3-deoxy-D-manno-octulosonic acid transferase | CMP-3-deoxy-D-manno-octulosonate + 2,3,23-Tetrakis(beta-hydroxymyristoyl)-D-glucosaminyl-1,6-beta-D-glucosamine 1,4-bisphosphate => proton + KDO-lipid IV(A) + CMP | cytosol | 2.4.99.12 | unknown gene | -
sedoheptulose 7-phosphate isomerase (reversible) | Sedoheptulose 7-phosphate <=> D-Glycero-D-manno-heptose 7-phosphate | cytosol | - | unknown gene | -
D-glycero-D-manno-heptose 7-phosphate kinase | ATP + D-Glycero-D-manno-heptose 7-phosphate => proton + ADP + D-Glycero-D-manno-heptose 1,7-bisphosphate | cytosol | - | unknown gene | -
D-glycero-D-manno-heptose 1,7-bisphosphate phosphatase | Water + D-Glycero-D-manno-heptose 1,7-bisphosphate => hydrogenphosphate + D-Glycero-D-manno-heptose 1-phosphate | cytosol | - | unknown gene | -
D-glycero-D-manno-hepose 1-phosphate adenyltransferase | proton + ATP + D-Glycero-D-manno-heptose 1-phosphate => Diphosphate + ADP-D-glycero-D-manno-heptose | cytosol | 2.7.7.70 | unknown gene | -
ADP-D-glycero-D-manno-heptose epimerase | ADP-D-glycero-D-manno-heptose => ADP-L-glycero-D-manno-heptose | cytosol | 5.1.3.20 | unknown gene | -
dTDP-4-dehydrorhamnose reductase, reversible | proton + Nicotinamide adenine dinucleotide phosphate - reduced + dTDP-4-dehydro-6-deoxy-L-mannose(2-) <=> Nicotinamide adenine dinucleotide phosphate + dTDP-L-rhamnose | cytosol | - | g.207237.CDS.1076 or g.207237.CDS.1076 | -
UDP-3-O-acetylglucosamine deacetylase | Water + UDP-3-O-(3-hydroxytetradecanoyl)-N-acetylglucosamine => acetate + UDP-3-O-(3-hydroxytetradecanoyl)-D-glucosamine | cytosol | 3.5.1.108 | unknown gene | -
UDP-3-O-(3-hydroxymyristoyl)glucosamine acyltransferase | (R)-3-Hydroxytetradecanoyl-[acyl-carrier protein] + UDP-3-O-(3-hydroxytetradecanoyl)-D-glucosamine => proton + acyl carrier protein + UDP-2,3-bis(3-hydroxytetradecanoyl)glucosamine | cytosol | 2.3.1.191 | g.207237.CDS.1431 | -
Lipid A disaccaride synthase | 2,3-Bis(3-hydroxytetradecanoyl)-beta-D-glucosaminyl 1-phosphate + UDP-2,3-bis(3-hydroxytetradecanoyl)glucosamine => proton + UDP + Lipid A Disaccharide | cytosol | 2.4.1.182 | g.207237.CDS.118 | -
Tetraacyldisaccharide 4kinase | ATP + Lipid A Disaccharide => proton + ADP + 2,3,23-Tetrakis(beta-hydroxymyristoyl)-D-glucosaminyl-1,6-beta-D-glucosamine 1,4-bisphosphate | cytosol | 2.7.1.130 | g.207237.CDS.2226 | -
UDP-sugar hydrolase | Water + UDP-2,3-bis(3-hydroxytetradecanoyl)glucosamine => 2 proton + UMP + 2,3-Bis(3-hydroxytetradecanoyl)-beta-D-glucosaminyl 1-phosphate | cytosol | 3.6.1.54 | unknown gene | -

Genes: g.207237.CDS.173, g.207237.CDS.1159, g.207237.CDS.482, g.207237.CDS.1468, g.207237.CDS.1463, g.207237.CDS.118, g.207237.CDS.1076, g.207237.CDS.2226, g.207237.CDS.1431

Subsystem: Lipopolysaccharide biosynthesis